# Phospholipid Biosynthesis CL(14:0/16:0/14:0/16:1(9Z)) (SMP0593340)

Organism: Escherichia coli O6:H1 (strain CFT073 / ATCC 700928 / UPEC)
Category: Metabolite Pathway / Metabolic

## Description
Phospholipids are membrane components in E. coli. The major phospholipids of E. coli are phosphatidylethanolamine, phosphatidylglycerol, and cardiolipin. All phospholipids contain sn-glycerol-3-phosphate esterified with fatty acids at the sn-1 and sn-2 positions. The reaction starts from a glycerone phosphate (dihydroxyacetone phosphate) produced in glycolysis. The glycerone phosphate is transformed into an sn-glycerol 3-phosphate (glycerol 3 phosphate) by NADPH-driven glycerol-3-phosphate dehydrogenase. sn-Glycerol 3-phosphate is transformed to a 1-acyl-sn-glycerol 3-phosphate (lysophosphatidic acid). This can be achieved by an sn-glycerol-3-phosphate acyltransferase that interacts either with a long-chain acyl-CoA or with an acyl-[acp]. The 1-acyl-sn-glycerol 3-phosphate is transformed into a 1,2-diacyl-sn-glycerol 3-phosphate (phosphatidic acid) through a 1-acylglycerol-3-phosphate O-acyltransferase. This compound is then converted into a CPD-diacylglycerol through a CTP phosphatidate cytididyltransferase. CPD-diacylglycerol can be transformed either into an L-1-phosphatidylserine or an L-1-phosphatidylglycerol-phosphate through a phosphatidylserine synthase or a phosphatidylglycerophosphate synthase, respectively. The L-1-phosphatidylserine transforms into L-1-phosphatidylethanolamine through a phosphatidylserine decarboxylase. On the other hand, L-1-phosphatidylglycerol-phosphate gets transformed into an L-1-phosphatidyl-glycerol through a phosphatidylglycerophosphatase. These 2 products combine to produce a cardiolipin and an ethanolamine. The L-1 phosphatidyl-glycerol can also interact with cardiolipin synthase resulting in a glycerol and a cardiolipin.

## References
PMID 8041620, PMID 9278503, PMID 16738553, PMID 10074094, PMID 6251087, PMID 6997313, PMID 1557036, PMID 2995358, PMID 2002065, PMID 9205837, PMID 3042771, PMID 7610040, PMID 3003065, PMID 8195097, PMID 9097040, PMID 2846511, PMID 8940025